# Porphyrin metabolism - Pseudomonas sp. SXM-1
KEGG pathway pssx00860
Organism: Pseudomonas sp. SXM-1 (Prokaryotes > Bacteria > other Gammaproteobacteria > Pseudomonas)
Projected from a reference pathway through KEGG orthologs, so not all of it need apply to this organism.
Only part of this genome's gene assignments is listed here.
Class: Metabolism > Metabolism of cofactors and vitamins

Porphyrins are a group of chemical compounds with the backbone ring structure consisting of four linked pyrrole units. Metal complexes of porphyrins, as well as those of corrinoids with the one-carbon shorter ring structure, play important biological roles. They include iron-containing heme, magnesium-containing chlorophyll, nickel-containing coenzyme F430 and cobalt-containing cobamide (such as vitamin B12 coenzyme) as shown in this map.

Cobalamin biosynthesis, cobyrinate a,c-diamide => cobalamin (module M00122, complete in this genome):
(1) Cob(II)yrinate a,c diamide => Adenosyl cobyrinate a,c diamide. 2 ATP + 2 Cob(II)yrinate a,c diamide + [Reduced NADPH---hemoprotein reductase] <=> 2 Triphosphate + 2 Adenosyl cobyrinate a,c diamide + [Oxidized NADPH---hemoprotein reductase] (R12184, EC 2.5.1.17). Catalysed by cob(I)alamin adenosyltransferase: cobO (DCC84_08060).
(2) Adenosyl cobyrinate a,c diamide => Adenosyl cobyrinate hexaamide. Reaction R05225.
(3) Adenosyl cobyrinate hexaamide => Adenosyl cobinamide. Reaction R07302.
(4) Adenosyl cobinamide => Adenosyl cobinamide phosphate. Adenosyl cobinamide + ATP <=> Adenosyl cobinamide phosphate + ADP (R05221, EC 2.7.1.156). Catalysed by adenosylcobinamide kinase / adenosylcobinamide-phosphate guanylyltransferase: cobU (DCC84_08095). Alternatively: Adenosyl cobinamide + GTP <=> Adenosyl cobinamide phosphate + GDP (R06558, EC 2.7.1.156). Catalysed by adenosylcobinamide kinase / adenosylcobinamide-phosphate guanylyltransferase: cobU.
(5) Adenosyl cobinamide phosphate => Adenosine-GDP-cobinamide. Adenosyl cobinamide phosphate + GTP <=> Adenosine-GDP-cobinamide + Diphosphate (R05222, EC 2.7.7.62). Catalysed by adenosylcobinamide kinase / adenosylcobinamide-phosphate guanylyltransferase: cobU.
(6) New starting compound: Dimethylbenzimidazole => N1-(5-Phospho-alpha-D-ribosyl)-5,6-dimethylbenzimidazole. Nicotinate D-ribonucleotide + Dimethylbenzimidazole <=> Nicotinate + N1-(5-Phospho-alpha-D-ribosyl)-5,6-dimethylbenzimidazole + H+ (R04148, EC 2.4.2.21). Catalysed by nicotinate-nucleotide--dimethylbenzimidazole phosphoribosyltransferase: cobT (DCC84_08100).
(7) N1-(5-Phospho-alpha-D-ribosyl)-5,6-dimethylbenzimidazole => alpha-Ribazole. Reaction R04594.
(8) Adenosine-GDP-cobinamide + alpha-Ribazole => Cobamide coenzyme. Reaction R05223.

Heme biosynthesis, plants and bacteria, glutamate => heme (module M00121, partly present):
(1) L-Glutamate => L-Glutamyl-tRNA(Glu). Reaction R05578.
(2) L-Glutamyl-tRNA(Glu) => (S)-4-Amino-5-oxopentanoate. Reaction R04109.
(3) (S)-4-Amino-5-oxopentanoate => 5-Aminolevulinate. 5-Aminolevulinate <=> (S)-4-Amino-5-oxopentanoate (R02272, EC 5.4.3.8). Catalysed by glutamate-1-semialdehyde 2,1-aminomutase: hemL (DCC84_29865).
(4) 5-Aminolevulinate => Porphobilinogen. 2 5-Aminolevulinate <=> Porphobilinogen + 2 H2O (R00036, EC 4.2.1.24). Catalysed by porphobilinogen synthase: hemB (DCC84_20895), hemB (DCC84_32670).
(5) Porphobilinogen => Hydroxymethylbilane. 4 Porphobilinogen + H2O <=> Hydroxymethylbilane + 4 Ammonia (R00084, EC 2.5.1.61). Catalysed by hydroxymethylbilane synthase: hemC (DCC84_32770).
(6) Hydroxymethylbilane => Uroporphyrinogen III. Reaction R03165.
(7) Uroporphyrinogen III => Coproporphyrinogen III. Uroporphyrinogen III <=> Coproporphyrinogen III + 4 CO2 (R03197, EC 4.1.1.37). Catalysed by uroporphyrinogen decarboxylase: hemE (DCC84_02220).
(8) Coproporphyrinogen III => Protoporphyrinogen IX. Coproporphyrinogen III + Oxygen <=> Protoporphyrinogen IX + 2 CO2 + 2 H2O (R03220, EC 1.3.3.3). Catalysed by coproporphyrinogen III oxidase: hemF (DCC84_00125). Alternatively: Coproporphyrinogen III + 2 S-Adenosyl-L-methionine <=> Protoporphyrinogen IX + 2 CO2 + 2 L-Methionine + 2 5'-Deoxyadenosine (R06895, EC 1.3.98.3). Catalysed by oxygen-independent coproporphyrinogen III oxidase: hemN (DCC84_08590).
(9) Protoporphyrinogen IX => Protoporphyrin. Protoporphyrinogen IX + 3 Acceptor <=> Protoporphyrin + 3 Reduced acceptor (R12605, EC 1.3.99.-). Catalysed by protoporphyrinogen IX oxidase: hemJ (DCC84_30755).
(10) Protoporphyrin => Heme. Reaction R00310.

Cobalamin biosynthesis, aerobic, uroporphyrinogen III => precorrin 2 => cobyrinate a,c-diamide (module M00925, partly present):
(1) Uroporphyrinogen III => Precorrin 2. 2 S-Adenosyl-L-methionine + Uroporphyrinogen III <=> 2 S-Adenosyl-L-homocysteine + Precorrin 2 (R03194, EC 2.1.1.107). Catalysed by uroporphyrin-III C-methyltransferase / precorrin-2 dehydrogenase / sirohydrochlorin ferrochelatase: cobA (DCC84_21465); uroporphyrin-III C-methyltransferase: cobA (DCC84_08330).
(2) Precorrin 2 => Precorrin 3A. S-Adenosyl-L-methionine + Precorrin 2 <=> S-Adenosyl-L-homocysteine + Precorrin 3A + H+ (R03948, EC 2.1.1.130). Catalysed by precorrin-2/cobalt-factor-2 C20-methyltransferase: DCC84_03205.
(3) Precorrin 3A => Precorrin 3B. Precorrin 3A + Oxygen + NADH + H+ <=> Precorrin 3B + NAD+ + H2O (R05217, EC 1.14.13.83). Catalysed by precorrin-3B synthase: cobG (DCC84_03195).
(4) Precorrin 3B => Precorrin 4. S-Adenosyl-L-methionine + Precorrin 3B <=> S-Adenosyl-L-homocysteine + Precorrin 4 (R05180, EC 2.1.1.131). Catalysed by cobalt-precorrin 5A hydrolase / cobalt-factor III methyltransferase / precorrin-3B C17-methyltransferase: cobJ (DCC84_03210).
(5) Precorrin 4 => Precorrin 5. S-Adenosyl-L-methionine + Precorrin 4 <=> S-Adenosyl-L-homocysteine + Precorrin 5 (R05181, EC 2.1.1.133). Catalysed by precorrin-4/cobalt-precorrin-4 C11-methyltransferase: cobM (DCC84_19565).
(6) Precorrin 5 => Precorrin 6X. Reaction R05219.
(7) Precorrin 6X => Precorrin 6Y. Reaction R05150.
(8) Precorrin 6Y => Precorrin 8X. 2 S-Adenosyl-L-methionine + Precorrin 6Y <=> 2 S-Adenosyl-L-homocysteine + Precorrin 8X + CO2 (R05149, EC 2.1.1.132). Catalysed by precorrin-6B C5,15-methyltransferase / cobalt-precorrin-6B C5,C15-methyltransferase: cbiE (DCC84_03190).
(9) Precorrin 8X => Hydrogenobyrinate. Reaction R05177.
(10) Hydrogenobyrinate => Hydrogenobyrinate a,c diamide. Reaction R05224.
(11) Hydrogenobyrinate a,c diamide => Cob(II)yrinate a,c diamide. Hydrogenobyrinate a,c diamide + Cobalt ion + ATP + H2O <=> Cob(II)yrinate a,c diamide + Orthophosphate + ADP + H+ (R05227, EC 6.6.1.2). Catalysed by cobaltochelatase CobN: cobN (DCC84_19530).

Siroheme biosynthesis, glutamyl-tRNA => siroheme (module M00846, partly present):
(1) L-Glutamyl-tRNA(Glu) => (S)-4-Amino-5-oxopentanoate. Reaction R04109.
(2) (S)-4-Amino-5-oxopentanoate => 5-Aminolevulinate. Reaction R02272 (hemL), as in step 3 of module M00121.
(3) 5-Aminolevulinate => Porphobilinogen. Reaction R00036 (hemB), as in step 4 of module M00121.
(4) Porphobilinogen => Hydroxymethylbilane. Reaction R00084 (hemC), as in step 5 of module M00121.
(5) Hydroxymethylbilane => Uroporphyrinogen III. Reaction R03165.
(6) Uroporphyrinogen III => Precorrin 2. Reaction R03194 (cobA), as in step 1 of module M00925.
(7) Precorrin 2 => Sirohydrochlorin. Precorrin 2 + NAD+ <=> Sirohydrochlorin + NADH + H+ (R03947, EC 1.3.1.76). Catalysed by uroporphyrin-III C-methyltransferase / precorrin-2 dehydrogenase / sirohydrochlorin ferrochelatase: cobA.
(8) Sirohydrochlorin => Siroheme. Siroheme + 2 H+ <=> Fe2+ + Sirohydrochlorin (R02864, EC 4.99.1.4). Catalysed by uroporphyrin-III C-methyltransferase / precorrin-2 dehydrogenase / sirohydrochlorin ferrochelatase: cobA.

Further reactions:
  Cobalt-sirohydrochlorin => Cobalt-factor III. Cobalt-sirohydrochlorin + S-Adenosyl-L-methionine <=> Cobalt-factor III + S-Adenosyl-L-homocysteine (R05808, EC 2.1.1.151). Catalysed by precorrin-2/cobalt-factor-2 C20-methyltransferase: DCC84_03205.
  Cobalt-factor III => Cobalt-precorrin 4. S-Adenosyl-L-methionine + Cobalt-factor III + Reduced acceptor <=> S-Adenosyl-L-homocysteine + Cobalt-precorrin 4 + Acceptor (R11580, EC 2.1.1.272). Catalysed by cobalt-precorrin 5A hydrolase / cobalt-factor III methyltransferase / precorrin-3B C17-methyltransferase: cobJ.
  Cobalt-precorrin 4 => Cobalt-precorrin 5A. Cobalt-precorrin 4 + S-Adenosyl-L-methionine <=> Cobalt-precorrin 5A + S-Adenosyl-L-homocysteine (R05810, EC 2.1.1.271). Catalysed by precorrin-4/cobalt-precorrin-4 C11-methyltransferase: cobM.
  Cobalt-precorrin 5A => Cobalt-precorrin 5B. Cobalt-precorrin 5A + H2O <=> Cobalt-precorrin 5B + Acetaldehyde (R07772, EC 3.7.1.12). Catalysed by cobalt-precorrin 5A hydrolase / cobalt-factor III methyltransferase / precorrin-3B C17-methyltransferase: cobJ.
  Cobalt-dihydro-precorrin 6 => Cobalt-precorrin 7. Cobalt-dihydro-precorrin 6 + S-Adenosyl-L-methionine <=> Cobalt-precorrin 7 + S-Adenosyl-L-homocysteine + CO2 (R07774, EC 2.1.1.196). Catalysed by precorrin-6B C5,15-methyltransferase / cobalt-precorrin-6B C5,C15-methyltransferase: cbiE.
  Cobalt-precorrin 7 => Cobalt-precorrin 8. Cobalt-precorrin 7 + S-Adenosyl-L-methionine <=> Cobalt-precorrin 8 + S-Adenosyl-L-homocysteine (R07775, EC 2.1.1.289). Catalysed by precorrin-6B C5,15-methyltransferase / cobalt-precorrin-6B C5,C15-methyltransferase: cbiE.
  Cob(I)yrinate a,c diamide => Adenosyl cobyrinate a,c diamide. Cob(I)yrinate a,c diamide + ATP <=> Adenosyl cobyrinate a,c diamide + Triphosphate (R05220, EC 2.5.1.17). Catalysed by cob(I)alamin adenosyltransferase: cobO.
  Uroporphyrinogen I => Coproporphyrinogen I. Uroporphyrinogen I <=> Coproporphyrinogen I + 4 CO2 (R04972, EC 4.1.1.37). Catalysed by uroporphyrinogen decarboxylase: hemE.
  Fe2+ => Fe3+. Oxygen + 4 Fe2+ + 4 H+ <=> 4 Fe3+ + 2 H2O (R00078, EC 1.16.3.1). Catalysed by bacterioferritin: DCC84_03000.
  Cob(I)alamin => Cobamide coenzyme. ATP + Cob(I)alamin <=> Triphosphate + Cobamide coenzyme (R01492, EC 2.5.1.17). Catalysed by cob(I)alamin adenosyltransferase: cobO.
  Cobinamide => Adenosyl cobinamide. ATP + Cobinamide <=> Triphosphate + Adenosyl cobinamide (R07268, EC 2.5.1.17). Catalysed by cob(I)alamin adenosyltransferase: cobO.

Modules complete in this genome:
  Cobalamin biosynthesis, cobyrinate a,c-diamide => cobalamin (M00122)
